blankName (saracardoso/Metabolic_Models): Drug metabolism (part 2 of 4)
Organism: Homo sapiens
572 reactions and 55 genes.

145. 3-alpha-5-beta-dihydroxy pravastatin exit into portal blood (MAR12361)
   3'-alpha,5'beta-dihydroxy-pravastatin / 3'-alpha5'beta6'beta-trihydroxy pravastatin [cytosol] -> 3'-alpha,5'beta-dihydroxy-pravastatin / 3'-alpha5'beta6'beta-trihydroxy pravastatin [extracellular]
   Evidence: PMID 11192473 Closed in the default model.

146. uptake of 3-alpha-5-beta-dihydroxy pravastatin by hepatocytes (MAR12362)
   HCO3- [cytosol] + 3'-alpha,5'beta-dihydroxy-pravastatin / 3'-alpha5'beta6'beta-trihydroxy pravastatin [extracellular] -> HCO3- [extracellular] + 3'-alpha,5'beta-dihydroxy-pravastatin / 3'-alpha5'beta6'beta-trihydroxy pravastatin [cytosol]
   Genes: SLCO1B1 or SLCO2B1
   Evidence: PMID 17177112 Closed in the default model.

147. oxidation of pravastatin to 3-hydroxy pravastatin in hepatocytes (MAR12375), EC 1.14.13.-, 1.14.13.30
   H+ + NADPH + O2 + pravastatin -> H2O + NADP+ + 3'-S-hydroxy-pravastatin  (endoplasmic reticulum)
   Genes: CYP3A4 or CYP4F2 or CYP4F3
   Evidence: PMID 9929499, 1680649, 9804052, 11192473 Closed in the default model.

148. 3HPVSitr (MAR12894)
   3'-S-hydroxy-pravastatin [endoplasmic reticulum] -> 3'-S-hydroxy-pravastatin [cytosol] Closed in the default model.

149. efflux of 3-S-hydroxy-pravastatin into bile (MAR12376)
   ATP [cytosol] + H2O [cytosol] + 3'-S-hydroxy-pravastatin [cytosol] -> ADP [cytosol] + H+ [cytosol] + Pi [cytosol] + 3'-S-hydroxy-pravastatin [extracellular]
   Genes: ABCC2 or ABCB11 or ABCG2
   Evidence: PMID 16714062, 17177112 Closed in the default model.

150. 3-hydroxy pravastatin exit into portal blood (MAR12377)
   3'-S-hydroxy-pravastatin [cytosol] -> 3'-S-hydroxy-pravastatin [extracellular]
   Evidence: PMID 11192473 Closed in the default model.

151. 3HPVSCOAhc (MAR12991)
   ATP + CoA + 3'-S-hydroxy-pravastatin -> AMP + PPi + 3'-S-hydroxy-pravastatin-CoA  (cytosol)

152. 3HPVSCOAitm (MAR12895)
   3'-S-hydroxy-pravastatin-CoA [mitochondria] <-> 3'-S-hydroxy-pravastatin-CoA [cytosol]

153. 3HPVSCOAitx (MAR12896)
   3'-S-hydroxy-pravastatin-CoA [cytosol] -> 3'-S-hydroxy-pravastatin-CoA [peroxisome] Closed in the default model.

154. beta oxidation of 3-S-hydroxy-pravastatin-CoA to tetranor-CoA in hepatocytes, peroxisomes (MAR12372), EC 1.3.3.6, 4.2.1.17, 1.1.1.35, 2.3.1.16
   2 CoA + 2 H2O + 2 NAD+ + O2 + 3'-S-hydroxy-pravastatin-CoA -> 2 acetyl-CoA + 2 H+ + 2 H2O2 + 2 NADH + 3'-S-hydroxy-pravastatin-tetranor-CoA  (peroxisome)
   Genes: ACAA1 or EHHADH or HSD17B4 or ACOX1
   Evidence: PMID 1680649 Closed in the default model.

155. 3HPVSTETCOAitx (MAR12898)
   3'-S-hydroxy-pravastatin-tetranor-CoA [peroxisome] -> 3'-S-hydroxy-pravastatin-tetranor-CoA [cytosol] Closed in the default model.

156. oxidation of pravastatin to desacyl pravastatin in hepatocytes (MAR12569), EC 1.14.13.-
   6 H+ + NADPH + 5 SAH + pravastatin -> 2 H2O + NADP+ + 5 SAM + desacyl dehydro-pravastatin  (endoplasmic reticulum)
   Genes: CYP3A4
   Evidence: PMID 9929499, 1680649, 9804052, 11192474

157. DSPVSitr (MAR12946)
   desacyl dehydro-pravastatin [endoplasmic reticulum] <-> desacyl dehydro-pravastatin [cytosol]

158. efflux of desacyl dehydro-pravastatin into bile (MAR12570)
   ATP [cytosol] + H2O [cytosol] + desacyl dehydro-pravastatin [cytosol] -> ADP [cytosol] + H+ [cytosol] + Pi [cytosol] + desacyl dehydro-pravastatin [extracellular]
   Genes: ABCC2 or ABCB11 or ABCG2
   Evidence: PMID 16714062, 17177112 Closed in the default model.

159. exit of desacyl dehydro-pravastatin into hepatic vein (MAR12571)
   desacyl dehydro-pravastatin [cytosol] <-> desacyl dehydro-pravastatin [extracellular]
   Evidence: PMID 1680649, 11192473, 9804052, 16714062, 18563955

160. glucuronidation of pravastatin in hepatocytes (MAR12822)
   UDP-glucuronate + pravastatin -> H+ + UDP + pravastatin glucuronide  (endoplasmic reticulum)
   Evidence: PMID 1680649, 11950779 Closed in the default model.

161. PVSGLUCitr (MAR12980)
   pravastatin glucuronide [endoplasmic reticulum] -> pravastatin glucuronide [cytosol] Closed in the default model.

162. efflux of pravastatin glucuronide into bile (MAR12823)
   ATP [cytosol] + H2O [cytosol] + pravastatin glucuronide [cytosol] -> ADP [cytosol] + H+ [cytosol] + Pi [cytosol] + pravastatin glucuronide [extracellular]
   Genes: ABCC2 or ABCB11 or ABCG2
   Evidence: PMID 16714062, 17177112 Closed in the default model.

163. exit of pravastatin glucuronide into hepatic vein (MAR12824)
   pravastatin glucuronide [cytosol] -> pravastatin glucuronide [extracellular]
   Evidence: PMID 1680649, 11192473, 9804052, 16714062, 18563955 Closed in the default model.

164. formation of triol metabolite of pravastatin in hepatocytes (MAR12869), EC 1.14.13.-
   2 H+ + 2 NADPH + 2 O2 + pravastatin -> H2O2 + 2 NADP+ + triol metabolite of pravastatin  (endoplasmic reticulum)
   Genes: CYP3A4
   Evidence: PMID 9929499, 1680649, 9804052, 11192474 Closed in the default model.

165. oxidation of triol metabolite to 3-keto-5,6,-dihydroxy-pravastatin in hepatocytes (MAR12406), EC 1.14.13.-
   H+ + NADPH + O2 + triol metabolite of pravastatin -> 2 H2O + NADP+ + 3-keto-5,6,-dihydroxy-pravastatin  (endoplasmic reticulum)
   Genes: CYP3A4
   Evidence: PMID 9929499, 1680649, 9804052, 11192474 Closed in the default model.

166. 56DHPVSitr (MAR12908)
   3-keto-5,6,-dihydroxy-pravastatin [endoplasmic reticulum] -> 3-keto-5,6,-dihydroxy-pravastatin [cytosol] Closed in the default model.

167. efflux of 3-keto-5,6,-dihydroxy-pravastatin into bile (MAR12407)
   ATP [cytosol] + H2O [cytosol] + 3-keto-5,6,-dihydroxy-pravastatin [cytosol] -> ADP [cytosol] + H+ [cytosol] + Pi [cytosol] + 3-keto-5,6,-dihydroxy-pravastatin [extracellular]
   Genes: ABCC2 or ABCB11 or ABCG2
   Evidence: PMID 16714062, 17177112 Closed in the default model.

168. exit of 3-keto-5,6,-dihydroxy-pravastatin into hepatic vein (MAR12408)
   3-keto-5,6,-dihydroxy-pravastatin [cytosol] -> 3-keto-5,6,-dihydroxy-pravastatin [extracellular]
   Evidence: PMID 1680649, 11192473, 9804052, 16714062, 18563955 Closed in the default model.

169. TRIPVSitr (MAR13019)
   triol metabolite of pravastatin [endoplasmic reticulum] -> triol metabolite of pravastatin [cytosol] Closed in the default model.

170. efflux of triol metabolite of pravastatin into bile (MAR12870)
   ATP [cytosol] + H2O [cytosol] + triol metabolite of pravastatin [cytosol] -> ADP [cytosol] + H+ [cytosol] + Pi [cytosol] + triol metabolite of pravastatin [extracellular]
   Genes: ABCC2 or ABCB11 or ABCG2
   Evidence: PMID 16714062, 17177112 Closed in the default model.

171. exit of triol metabolite of pravastatin into hepatic vein (MAR12871)
   triol metabolite of pravastatin [cytosol] -> triol metabolite of pravastatin [extracellular]
   Evidence: PMID 1680649, 11192473, 9804052, 16714062, 18563955 Closed in the default model.

172. exit of rosuvastatin into hepatic vein (MAR12834)
   rosuvastatin [cytosol] -> rosuvastatin [extracellular]
   Evidence: PMID 11256847, 14693307 Closed in the default model.

173. RSVitr (MAR13018)
   rosuvastatin [cytosol] -> rosuvastatin [endoplasmic reticulum] Closed in the default model.

174. demethylation of rosuvastatin in hepatocytes (MAR12792), EC 1.14.13.-
   H+ + NADPH + O2 + 2 SAH + rosuvastatin -> H2O2 + NADP+ + 2 SAM + N-desmethyl-rosuvastatin  (endoplasmic reticulum)
   Genes: CYP2C9 or CYP2C19
   Evidence: PMID 14693307, 11256847, 22108655 Closed in the default model.

175. glucuronidation of rosuvastatin in hepatocytes (MAR12829)
   2 UDP-glucuronate + rosuvastatin -> 2 UDP + rosuvastatin-glucuronide  (endoplasmic reticulum)
   Evidence: PMID 14693307, 11256847, 22108655 Closed in the default model.

176. spontaneous conversion to rosuvastatin-5S-lactone in hepatocytes (MAR12830)
   rosuvastatin-glucuronide -> 2 glucuronate + rosuvastatin-5S-lactone  (endoplasmic reticulum)
   Evidence: PMID 14693307, 11256847, 22108655, 11950779, 15801541 Closed in the default model.

177. beta-glucuronidase of rosuvastatin-glucuronide in hepatocytes (MAR12833)
   2 H2O + rosuvastatin-glucuronide -> 2 glucuronate + 2 H+ + rosuvastatin  (endoplasmic reticulum)
   Evidence: PMID 14693307, 11256847, 22108655, 11950779, 15801541 Closed in the default model.

178. efflux of thiomethyl-sulphoxide-acetaminophen-glucuronide into hepatic vein (MAR12872)
   ATP [cytosol] + H2O [cytosol] + thiomethyl-sulphoxide-acetaminophen-glucuronide [cytosol] -> ADP [cytosol] + H+ [cytosol] + Pi [cytosol] + thiomethyl-sulphoxide-acetaminophen-glucuronide [extracellular]
   Evidence: PMID 1026559, 11215692 Closed in the default model.

179. 3ISPVSitr (MAR12900)
   3-alpha-iso-pravastatin [endoplasmic reticulum] -> 3-alpha-iso-pravastatin [cytosol] Closed in the default model.

180. 3OHACMPitr (MAR12902)
   3-hydroxy-acetaminophen [cytosol] -> 3-hydroxy-acetaminophen [endoplasmic reticulum] Closed in the default model.

181. 5OHFVSGLUitr (MAR12911)
   5-hydroxy-fluvastatin-glucuronide [cytosol] -> 5-hydroxy-fluvastatin-glucuronide [endoplasmic reticulum] Closed in the default model.

182. 6CSMVitr (MAR12914)
   6'-beta-carboxy-simvastatin-lactone form [cytosol] -> 6'-beta-carboxy-simvastatin-lactone form [endoplasmic reticulum] Closed in the default model.

183. 6HMSMVitr (MAR12917)
   6'-beta-hydroxy-methyl-simvastatin-lactone form [cytosol] -> 6'-beta-hydroxy-methyl-simvastatin-lactone form [endoplasmic reticulum] Closed in the default model.

184. 6OHFVSitr (MAR12921)
   6-hydroxy-fluvastatin [cytosol] -> 6-hydroxy-fluvastatin [endoplasmic reticulum] Closed in the default model.

185. 6OHFVSGLUitr (MAR12922)
   6-hydroxy-fluvastatin-glucuronide [cytosol] -> 6-hydroxy-fluvastatin-glucuronide [endoplasmic reticulum] Closed in the default model.

186. AM1ACCSitr (MAR12929)
   AM1Ac (cyclosporine) [cytosol] -> AM1Ac (cyclosporine) [endoplasmic reticulum] Closed in the default model.

187. AM1CGLCitr (MAR12933)
   AM1c-glucuronide (cyclosporine) [cytosol] -> AM1c-glucuronide (cyclosporine) [endoplasmic reticulum] Closed in the default model.

188. CARIBUPGLU_Sitr (MAR12937)
   S-carboxy ibuprofen glucuronide [cytosol] -> S-carboxy ibuprofen glucuronide [endoplasmic reticulum] Closed in the default model.

189. CRVSM31itr (MAR12942)
   cerivastatin-M31 [cytosol] -> cerivastatin-M31 [endoplasmic reticulum] Closed in the default model.

190. DEOXFVSitx (MAR12944)
   deoxy-fluvastatin-dinor [cytosol] -> deoxy-fluvastatin-dinor [peroxisome] Closed in the default model.

191. DESFVSitr (MAR12945)
   N-desisopropyl-fluvastatin [cytosol] -> N-desisopropyl-fluvastatin [endoplasmic reticulum] Closed in the default model.

192. EPOXTACitr (MAR12947)
   31-O-Desmethyl,19-Hydroxy,37, 39-Epoxy-tacrolimus [cytosol] -> 31-O-Desmethyl,19-Hydroxy,37, 39-Epoxy-tacrolimus [endoplasmic reticulum] Closed in the default model.

193. FVSTETitr (MAR12950)
   des-isopropyl-dihydro-fluvastatin-tetranor [cytosol] -> des-isopropyl-dihydro-fluvastatin-tetranor [endoplasmic reticulum] Closed in the default model.

194. glucuronidation of des-isopropyl-dihydro-fluvastatin-tetranor (MAR12721)
   UDP-glucuronate + des-isopropyl-dihydro-fluvastatin-tetranor -> H+ + UDP + des-isopropyl-dihydro-fluvastatin-tetranor-glucuronide  (endoplasmic reticulum)
   Evidence: PMID 8104114 Closed in the default model.

195. FVSTETGLUitr (MAR12951)
   des-isopropyl-dihydro-fluvastatin-tetranor-glucuronide [cytosol] -> des-isopropyl-dihydro-fluvastatin-tetranor-glucuronide [endoplasmic reticulum] Closed in the default model.

196. GLC3MEACPitr (MAR12952)
   glucuronide-conjugate of 3-methoxy-acetaminophen [cytosol] -> glucuronide-conjugate of 3-methoxy-acetaminophen [endoplasmic reticulum] Closed in the default model.

197. GTACMPitr (MAR12954)
   glucuronide-thiomethyl-acetaminophen conjugate [cytosol] -> glucuronide-thiomethyl-acetaminophen conjugate [endoplasmic reticulum] Closed in the default model.

198. LSTN1GLUCitr (MAR12958)
   Losartan-N1-glucuronide [cytosol] -> Losartan-N1-glucuronide [endoplasmic reticulum] Closed in the default model.

199. LSTNM1itr (MAR12960)
   Losartan-M1 [cytosol] -> Losartan-M1 [endoplasmic reticulum] Closed in the default model.

200. LSTNM2itr (MAR12961)
   Losartan-M2 [cytosol] -> Losartan-M2 [endoplasmic reticulum] Closed in the default model.

201. LSTNM4itr (MAR12962)
   Losartan-M4 (glucuronide derivative) [cytosol] -> Losartan-M4 (glucuronide derivative) [endoplasmic reticulum] Closed in the default model.

202. LSTNM5itr (MAR12963)
   Losartan-M5 [cytosol] -> Losartan-M5 [endoplasmic reticulum] Closed in the default model.

203. NDERSVitr (MAR12970)
   N-desmethyl-rosuvastatin [cytosol] -> N-desmethyl-rosuvastatin [endoplasmic reticulum] Closed in the default model.

204. PTVSTM3itr (MAR12978)
   pitavastatin-M3 [cytosol] -> pitavastatin-M3 [endoplasmic reticulum] Closed in the default model.

205. RSVLACitr (MAR12981)
   rosuvastatin-5S-lactone [cytosol] -> rosuvastatin-5S-lactone [endoplasmic reticulum] Closed in the default model.

206. TMDM3itr (MAR12988)
   Torasemide-M3 [cytosol] -> Torasemide-M3 [endoplasmic reticulum] Closed in the default model.

207. TMDM5itr (MAR12989)
   Torasemide-M5 [cytosol] -> Torasemide-M5 [endoplasmic reticulum] Closed in the default model.

208. TSACMGLUCitr (MAR12990)
   thiomethyl-sulphoxide-acetaminophen-glucuronide [cytosol] -> thiomethyl-sulphoxide-acetaminophen-glucuronide [endoplasmic reticulum] Closed in the default model.

209. H2O2itr (MAR13002)
   H2O2 [endoplasmic reticulum] <-> H2O2 [cytosol]

210. UDPRIBc (MAR13003)
   H2O + NAD+ + UDP-glucuronate -> CO2 + NADH + udp-ribose  (cytosol) Closed in the default model.

211. PAPSitr (MAR13005)
   PAPS [endoplasmic reticulum] -> PAPS [cytosol] Closed in the default model.

212. sulphation of acetaminophen in hepatocytes (MAR12468), EC 2.8.2.1
   PAPS + acetaminophen/paracetamol -> H+ + PAP + sulphate-conjugate-acetaminophen  (cytosol)
   Genes: SULT1A1
   Evidence: PMID 2088871, 11535246, 9194521, 11215692 Closed in the default model.

213. efflux of acetaminophen-sulphate into hepatic vein (MAR12850)
   ATP [cytosol] + H2O [cytosol] + sulphate-conjugate-acetaminophen [cytosol] -> ADP [cytosol] + H+ [cytosol] + Pi [cytosol] + sulphate-conjugate-acetaminophen [extracellular]
   Genes: ABCC3 or ABCC4
   Evidence: PMID 17640958 Closed in the default model.

214. conjugation of cyclosporine with sulphate for excretion in hepatocytes (MAR12552)
   PAPS + cyclosporine -> H+ + PAP + cyclosporine-sulphate  (cytosol)
   Evidence: PMID 8361996 Closed in the default model.

215. efflux of cyclosporine-sulphate into bile (MAR12553)
   ATP [cytosol] + H2O [cytosol] + cyclosporine-sulphate [cytosol] -> ADP [cytosol] + H+ [cytosol] + Pi [cytosol] + cyclosporine-sulphate [extracellular]
   Evidence: PMID 8361996, 8595701, 3276417, 1788988 Closed in the default model.

216. efflux of cyclosporine-sulphate into hepatic vein (MAR12554)
   cyclosporine-sulphate [cytosol] -> cyclosporine-sulphate [extracellular]
   Evidence: PMID 8361996, 8595701, 3276417, 1788988 Closed in the default model.

217. sulphation of thiomethyl-acetaminophen conjugate in hepatocytes (MAR12848)
   PAPS + thiomethyl-conjugate-acetaminophen -> H+ + PAP + sulphate-conjugate of thiomethyl-acetaminophen  (cytosol)
   Evidence: PMID 1026559 Closed in the default model.

218. efflux of sulphate-thiomethyl-acetaminophen conjugate into hepatic vein (MAR12849)
   ATP [cytosol] + H2O [cytosol] + sulphate-conjugate of thiomethyl-acetaminophen [cytosol] -> ADP [cytosol] + H+ [cytosol] + Pi [cytosol] + sulphate-conjugate of thiomethyl-acetaminophen [extracellular]
   Evidence: PMID 1026559, 11215692 Closed in the default model.

219. sulphation of thiomethyl-sulphoxide-conjugate of acetaminophen in hepatocytes (MAR12874)
   PAPS + thiomethyl-sulphoxide-conjugate-acetaminophen -> H+ + PAP + thiomethyl-sulphoxide-acetaminophen-sulphate  (cytosol)
   Evidence: PMID 1026559 Closed in the default model.

220. efflux of thiomethyl-sulphoxide-acetaminophen-sulphate into hepatic vein (MAR12875)
   ATP [cytosol] + H2O [cytosol] + thiomethyl-sulphoxide-acetaminophen-sulphate [cytosol] -> ADP [cytosol] + H+ [cytosol] + Pi [cytosol] + thiomethyl-sulphoxide-acetaminophen-sulphate [extracellular]
   Evidence: PMID 1026559, 11215692 Closed in the default model.

221. oxidation of tacrolimus in hepatocytes (MAR12308), EC 1.14.13.-, 1.14.14.1
   H+ + NADPH + O2 + Tacrolimus -> H2O + NADP+ + 12-HT or M-VI, 12-hydroxy tacrolimus  (endoplasmic reticulum)
   Genes: CYP3A5 or CYP3A4
   Evidence: PMID 16501005, 12190331, 7536652, 1382896, 17965516 Closed in the default model.

222. 12HTACRitr (MAR12876)
   12-HT or M-VI, 12-hydroxy tacrolimus [endoplasmic reticulum] -> 12-HT or M-VI, 12-hydroxy tacrolimus [cytosol] Closed in the default model.

223. efflux of 12-hydroxy tacrolimus into intestinal lumen by ABC transporter (MAR12309)
   ATP [cytosol] + H2O [cytosol] + 12-HT or M-VI, 12-hydroxy tacrolimus [cytosol] -> ADP [cytosol] + H+ [cytosol] + Pi [cytosol] + 12-HT or M-VI, 12-hydroxy tacrolimus [extracellular]
   Evidence: PMID 12190331 Closed in the default model.

224. exit of 12-hydroxy tacrolimus into portal blood (MAR12310)
   12-HT or M-VI, 12-hydroxy tacrolimus [cytosol] -> 12-HT or M-VI, 12-hydroxy tacrolimus [extracellular]
   Evidence: PMID 12676880, 8732283, 12676880 Closed in the default model.

225. demethylation of 13-O-desmethyl-tacrolimus to 13,31-O-Didesmethyl-tacrolimus in hepatocytes (MAR12311)
   H+ + SAH + 13-O-desmethyl tacrolimus, 13-DMT or M-I -> SAM + 13,31-O-Didesmethyl-tacrolimus  (endoplasmic reticulum)
   Evidence: PMID 12190331, 7536652, 17965516 Closed in the default model.

226. 13HTACRitr (MAR12877)
   13,31-O-Didesmethyl-tacrolimus [endoplasmic reticulum] -> 13,31-O-Didesmethyl-tacrolimus [cytosol] Closed in the default model.

227. efflux of 13,31-O-Didesmethyl-tacrolimus into bile (MAR12313)
   ATP [cytosol] + H2O [cytosol] + 13,31-O-Didesmethyl-tacrolimus [cytosol] -> ADP [cytosol] + H+ [cytosol] + Pi [cytosol] + 13,31-O-Didesmethyl-tacrolimus [extracellular]
   Evidence: PMID 10348790, 17965516, 12190331, 7534100 Closed in the default model.

228. exit of 13,31-O-Didesmethyl-tacrolimus into hepatic vein (MAR12314)
   13,31-O-Didesmethyl-tacrolimus [cytosol] -> 13,31-O-Didesmethyl-tacrolimus [extracellular]
   Evidence: PMID 10348790, 17965516, 12190331, 7534100 Closed in the default model.

229. demethylation of 31-O-desmethyl-tacrolimus to 13,31-O-Didesmethyl-tacrolimus in hepatocytes (MAR12312)
   H+ + SAH + 31-DMT or M-II, 31-O-desmethyl tacrolimus -> SAM + 13,31-O-Didesmethyl-tacrolimus  (endoplasmic reticulum)
   Evidence: PMID 12190331, 7536652, 17965516 Closed in the default model.

230. demthylation of tacrolimus to 13-O-desmethyl tacrolimus in hepatocytes (MAR12315)
   H+ + SAH + Tacrolimus -> SAM + 13-O-desmethyl tacrolimus, 13-DMT or M-I  (endoplasmic reticulum)
   Evidence: PMID 16501005, 12190331, 7536652, 1382896 Closed in the default model.

231. demthylation of 13-O-desmethyl tacrolimus to 13,15-O-didesmethyl tacrolimus in hepatocytes (MAR12322)
   H+ + SAH + 13-O-desmethyl tacrolimus, 13-DMT or M-I -> SAM + 13,15-O-didesmethyl tacrolimus  (endoplasmic reticulum)
   Evidence: PMID 16501005, 12190331, 7536652, 1382896 Closed in the default model.

232. 1513TACRitr (MAR12879)
   13,15-O-didesmethyl tacrolimus [endoplasmic reticulum] -> 13,15-O-didesmethyl tacrolimus [cytosol] Closed in the default model.

233. efflux of 13,15-O-didesmethyl tacrolimus into intestinal lumen by ABC transporter (MAR12323)
   ATP [cytosol] + H2O [cytosol] + 13,15-O-didesmethyl tacrolimus [cytosol] -> ADP [cytosol] + H+ [cytosol] + Pi [cytosol] + 13,15-O-didesmethyl tacrolimus [extracellular]
   Evidence: PMID 12190331 Closed in the default model.

234. exit of 13,15-O-didesmethyl tacrolimus into portal blood (MAR12324)
   13,15-O-didesmethyl tacrolimus [cytosol] -> 13,15-O-didesmethyl tacrolimus [extracellular]
   Evidence: PMID 12676880, 8732283, 12676880 Closed in the default model.

235. 13DMTitr (MAR13007)
   13-O-desmethyl tacrolimus, 13-DMT or M-I [endoplasmic reticulum] -> 13-O-desmethyl tacrolimus, 13-DMT or M-I [cytosol] Closed in the default model.

236. efflux of 13-O-desmethyl tacrolimus into intestinal lumen by ABC transporter (MAR12316)
   ATP [cytosol] + H2O [cytosol] + 13-O-desmethyl tacrolimus, 13-DMT or M-I [cytosol] -> ADP [cytosol] + H+ [cytosol] + Pi [cytosol] + 13-O-desmethyl tacrolimus, 13-DMT or M-I [extracellular]
   Evidence: PMID 12190331 Closed in the default model.

237. exit of 13-O-desmethyl tacrolimus into portal blood (MAR12317)
   13-O-desmethyl tacrolimus, 13-DMT or M-I [cytosol] -> 13-O-desmethyl tacrolimus, 13-DMT or M-I [extracellular]
   Evidence: PMID 12676880, 8732283, 12676880 Closed in the default model.

238. oxidation of 4-OH-midazolam to 1,4-Dihydroxy-midazolam in hepatocytes (MAR12318), EC 1.14.13.-, 1.14.14.1
   H+ + NADPH + O2 + 4-OH-midazolam -> H2O + NADP+ + 1,4-Dihydroxy-midazolam  (endoplasmic reticulum)
   Genes: CYP3A5 or CYP3A4
   Evidence: PMID 8689807, 3196361, 8185679, 18256203, 17635335 Closed in the default model.

239. 14HMDZitr (MAR12878)
   1,4-Dihydroxy-midazolam [endoplasmic reticulum] -> 1,4-Dihydroxy-midazolam [cytosol] Closed in the default model.

240. efflux of 1,4-Dihydroxy-midazolam into hepatic vein (MAR12320)
   1,4-Dihydroxy-midazolam [cytosol] -> 1,4-Dihydroxy-midazolam [extracellular]
   Evidence: PMID 18256203, 7199324 Closed in the default model.

241. oxidation of 1-OH-midazolam to 1,4-Dihydroxy-midazolam in hepatocytes (MAR12319), EC 1.14.13.-, 1.14.14.1
   H+ + NADPH + O2 + 1'-OH-midazolam -> H2O + NADP+ + 1,4-Dihydroxy-midazolam  (endoplasmic reticulum)
   Genes: CYP3A5 or CYP3A4
   Evidence: PMID 8689807, 3196361, 8185679, 18256203, 17635335 Closed in the default model.

242. demthylation of 15-O-desmethyl tacrolimus to 13,15-O-didesmethyl tacrolimus in hepatocytes (MAR12321)
   H+ + SAH + 15-DMT or M-III, 15-O-desmethyl tacrolimus -> SAM + 13,15-O-didesmethyl tacrolimus  (endoplasmic reticulum)
   Evidence: PMID 12190331, 7536652, 17965516 Closed in the default model.

243. demethylation of 15-O-desmethyl tacrolimus to 15, 31-O-Didesmethyl-tacrolimus in hepatocytes (MAR12325)
   H+ + SAH + 15-DMT or M-III, 15-O-desmethyl tacrolimus -> SAM + 15,31-O-Didesmethyl-tacrolimus  (endoplasmic reticulum)
   Evidence: PMID 12190331, 7536652, 17965516 Closed in the default model.

244. 1531TACRitr (MAR12880)
   15,31-O-Didesmethyl-tacrolimus [endoplasmic reticulum] -> 15,31-O-Didesmethyl-tacrolimus [cytosol] Closed in the default model.

245. efflux of 15, 31-O-Didesmethyl-tacrolimus into bile (MAR12326)
   ATP [cytosol] + H2O [cytosol] + 15,31-O-Didesmethyl-tacrolimus [cytosol] -> ADP [cytosol] + H+ [cytosol] + Pi [cytosol] + 15,31-O-Didesmethyl-tacrolimus [extracellular]
   Evidence: PMID 10348790, 17965516, 12190331, 7534100 Closed in the default model.

246. exit of 15, 31-O-Didesmethyl-tacrolimus into hepatic vein (MAR12327)
   15,31-O-Didesmethyl-tacrolimus [cytosol] -> 15,31-O-Didesmethyl-tacrolimus [extracellular]
   Evidence: PMID 10348790, 17965516, 12190331, 7534100 Closed in the default model.

247. demethylation of 31-O-desmethyl tacrolimus to 15, 31-O-Didesmethyl-tacrolimus in hepatocytes (MAR12328)
   H+ + SAH + 31-DMT or M-II, 31-O-desmethyl tacrolimus -> SAM + 15,31-O-Didesmethyl-tacrolimus  (endoplasmic reticulum)
   Evidence: PMID 12190331, 7536652, 17965516 Closed in the default model.

248. demethylation of tacrolimus to 15-O-desmethyl tacrolimus in hepatocytes (MAR12329)
   H+ + SAH + Tacrolimus -> SAM + 15-DMT or M-III, 15-O-desmethyl tacrolimus  (endoplasmic reticulum)
   Evidence: PMID 16501005, 12190331, 7536652, 1382896 Closed in the default model.

249. 15DMTitr (MAR13008)
   15-DMT or M-III, 15-O-desmethyl tacrolimus [endoplasmic reticulum] -> 15-DMT or M-III, 15-O-desmethyl tacrolimus [cytosol] Closed in the default model.

250. efflux of 15-O-desmethyl tacrolimus into intestinal lumen by ABC transporter (MAR12330)
   ATP [cytosol] + H2O [cytosol] + 15-DMT or M-III, 15-O-desmethyl tacrolimus [cytosol] -> ADP [cytosol] + H+ [cytosol] + Pi [cytosol] + 15-DMT or M-III, 15-O-desmethyl tacrolimus [extracellular]
   Evidence: PMID 12190331 Closed in the default model.

251. exit of 15-O-desmethyl tacrolimus into portal blood (MAR12331)
   15-DMT or M-III, 15-O-desmethyl tacrolimus [cytosol] -> 15-DMT or M-III, 15-O-desmethyl tacrolimus [extracellular]
   Evidence: PMID 12676880, 8732283, 12676880 Closed in the default model.

252. glucuronidation of 1-OH-midazolam in enterocytes (MAR12335)
   UDP-glucuronate + 1'-OH-midazolam -> H+ + UDP + 1'-OH-midazolam-glucuronide  (endoplasmic reticulum)
   Genes: UGT2B4 or UGT2B7 or UGT1A4
   Evidence: PMID 17998299 Closed in the default model.

253. 1HMDGLUCitr (MAR12883)
   1'-OH-midazolam-glucuronide [endoplasmic reticulum] -> 1'-OH-midazolam-glucuronide [cytosol] Closed in the default model.

254. oxidation of midazolam to 1-OH-midazolam in hepatocytes (MAR12337), EC 1.14.13.-, 1.14.14.1
   H+ + NADPH + O2 + Midazolam -> H2O + NADP+ + 1'-OH-midazolam  (endoplasmic reticulum)
   Genes: CYP3A5 or CYP3A4
   Evidence: PMID 8689807, 3196361, 8185679, 18256203, 17635335 Closed in the default model.

255. 1OHMDZitr (MAR12997)
   1'-OH-midazolam [endoplasmic reticulum] -> 1'-OH-midazolam [cytosol] Closed in the default model.

256. efflux of 1-OH-midazolam into portal blood (MAR12338)
   1'-OH-midazolam [cytosol] -> 1'-OH-midazolam [extracellular]
   Evidence: PMID 17498391 Closed in the default model.

257. conversion of 2-hydroxy-atorvastatin-acid to its lactone form in hepatocytes (MAR12339)
   ATP + 2-hydroxy-atorvastatin-acid / ortho-hydroxy-atorvastatin acid -> AMP + PPi + 2-hydroxy-atorvastatin-lactone / ortho-hydroxy-atorvastatin lactone  (cytosol)
   Evidence: PMID 11038166, 14531725, 11950779 Closed in the default model.

258. conversion of 2-hydroxy-atorvastatin-lactone to its acid form in hepatocytes (MAR12343), EC 3.1.1.2
   H2O + 2-hydroxy-atorvastatin-lactone / ortho-hydroxy-atorvastatin lactone -> H+ + 2-hydroxy-atorvastatin-acid / ortho-hydroxy-atorvastatin acid  (cytosol)
   Genes: PON3
   Evidence: PMID 11038166, 14531725, 11950779 Closed in the default model.

259. efflux of 2-hydroxy-atorvastatin-acid into bile (MAR12344)
   ATP [cytosol] + H2O [cytosol] + 2-hydroxy-atorvastatin-acid / ortho-hydroxy-atorvastatin acid [cytosol] -> ADP [cytosol] + H+ [cytosol] + Pi [cytosol] + 2-hydroxy-atorvastatin-acid / ortho-hydroxy-atorvastatin acid [extracellular]
   Genes: ABCC2 or ABCB1
   Evidence: PMID 17470524, 16258024 Closed in the default model.

260. uptake of 2-hydroxy-atorvastatin-acid into hepatocytes (MAR12346)
   HCO3- [cytosol] + 2-hydroxy-atorvastatin-acid / ortho-hydroxy-atorvastatin acid [extracellular] -> HCO3- [extracellular] + 2-hydroxy-atorvastatin-acid / ortho-hydroxy-atorvastatin acid [cytosol]
   Genes: SLCO1B1 or SLCO2B1 Closed in the default model.

261. efflux of 2-hydroxy-atorvastatin-acid into portal blood (MAR12345)
   2-hydroxy-atorvastatin-acid / ortho-hydroxy-atorvastatin acid [cytosol] -> 2-hydroxy-atorvastatin-acid / ortho-hydroxy-atorvastatin acid [extracellular]
   Evidence: PMID 14531725, 9804052, 12036392, 18720283 Closed in the default model.

262. efflux of 2-hydroxy-atorvastatin-lactone into bile (MAR12350)
   ATP [cytosol] + H2O [cytosol] + 2-hydroxy-atorvastatin-lactone / ortho-hydroxy-atorvastatin lactone [cytosol] -> ADP [cytosol] + H+ [cytosol] + Pi [cytosol] + 2-hydroxy-atorvastatin-lactone / ortho-hydroxy-atorvastatin lactone [extracellular]
   Genes: ABCC2 or ABCB1
   Evidence: PMID 17470524, 16258024 Closed in the default model.

263. uptake of 2-hydroxy-atorvastatin-lactone into hepatocytes (MAR12352)
   HCO3- [cytosol] + 2-hydroxy-atorvastatin-lactone / ortho-hydroxy-atorvastatin lactone [extracellular] -> HCO3- [extracellular] + 2-hydroxy-atorvastatin-lactone / ortho-hydroxy-atorvastatin lactone [cytosol]
   Genes: SLCO1B1 or SLCO2B1 Closed in the default model.

264. efflux of 2-hydroxy-atorvastatin-lactone into portal blood (MAR12351)
   2-hydroxy-atorvastatin-lactone / ortho-hydroxy-atorvastatin lactone [cytosol] -> 2-hydroxy-atorvastatin-lactone / ortho-hydroxy-atorvastatin lactone [extracellular]
   Evidence: PMID 14531725, 9804052, 12036392, 18720283 Closed in the default model.

265. glucuronidation of 2-hydroxy-atorvastatin-acid in hepatocytes (MAR12340), EC 2.4.1.17
   UDP-glucuronate + 2-hydroxy-atorvastatin-acid / ortho-hydroxy-atorvastatin acid -> UDP + 2-hydroxy-atorvastatin-acyl-glucuronide  (endoplasmic reticulum)
   Genes: UGT1A3 or UGT1A4
   Evidence: PMID 17470524, 16258024 Closed in the default model.

266. 2HATVACIDGLUCitr (MAR12884)
   2-hydroxy-atorvastatin-acyl-glucuronide [endoplasmic reticulum] -> 2-hydroxy-atorvastatin-acyl-glucuronide [cytosol] Closed in the default model.

267. efflux of 2-hydroxy-atorvastatin-acyl-glucuronide into bile (MAR12341)
   ATP [cytosol] + H2O [cytosol] + 2-hydroxy-atorvastatin-acyl-glucuronide [cytosol] -> ADP [cytosol] + H+ [cytosol] + Pi [cytosol] + 2-hydroxy-atorvastatin-acyl-glucuronide [extracellular]
   Genes: ABCC2 or ABCB1
   Evidence: PMID 17470524, 16258024 Closed in the default model.

268. oxidation of atorvastatin acid to 2-hydroxy-atorvastatin-acid in hepatocytes (MAR12342), EC 1.14.13.-, 1.14.14.1
   H+ + NADPH + O2 + atorvastatin-acid -> H2O + NADP+ + 2-hydroxy-atorvastatin-acid / ortho-hydroxy-atorvastatin acid  (endoplasmic reticulum)
   Genes: CYP3A5 or CYP2C8 or CYP3A4
   Evidence: PMID 14531725, 9804052, 12036392, 15998357, 16388406, 18720283 Closed in the default model.

269. 2HATVACIDitr (MAR13026)
   2-hydroxy-atorvastatin-acid / ortho-hydroxy-atorvastatin acid [endoplasmic reticulum] -> 2-hydroxy-atorvastatin-acid / ortho-hydroxy-atorvastatin acid [cytosol] Closed in the default model.

270. glucuronidation of 2-hydroxy-atorvastatin-lactone in hepatocytes (MAR12347), EC 2.4.1.17
   UDP-glucuronate + 2-hydroxy-atorvastatin-lactone / ortho-hydroxy-atorvastatin lactone -> H+ + UDP + 2-hydroxy-atorvastatin-lactone-glucuronide  (endoplasmic reticulum)
   Genes: UGT1A3 or UGT1A4
   Evidence: PMID 17470524, 16258024 Closed in the default model.

271. 2HATVLACGLUCitr (MAR12885)
   2-hydroxy-atorvastatin-lactone-glucuronide [endoplasmic reticulum] -> 2-hydroxy-atorvastatin-lactone-glucuronide [cytosol] Closed in the default model.

272. efflux of 2-hydroxy-atorvastatin-lactone-glucuronide into bile (MAR12348)
   ATP [cytosol] + H2O [cytosol] + 2-hydroxy-atorvastatin-lactone-glucuronide [cytosol] -> ADP [cytosol] + H+ [cytosol] + Pi [cytosol] + 2-hydroxy-atorvastatin-lactone-glucuronide [extracellular]
   Genes: ABCC2 or ABCB1
   Evidence: PMID 17470524, 16258024 Closed in the default model.

273. oxidation of atorvastatin lactone to 2-hydroxy-atorvastatin-lactone in hepatocytes (MAR12349), EC 1.14.13.-, 1.14.14.1
   H+ + NADPH + O2 + atorvastatin-lactone -> H2O + NADP+ + 2-hydroxy-atorvastatin-lactone / ortho-hydroxy-atorvastatin lactone  (endoplasmic reticulum)
   Genes: CYP3A5 or CYP3A4
   Evidence: PMID 14531725, 9804052, 12036392, 15998357, 16388406, 18720283 Closed in the default model.

274. demethylation of tacrolimus to 31-O-desmethyl tacrolimus in hepatocytes (MAR12357)
   H+ + SAH + Tacrolimus -> SAM + 31-DMT or M-II, 31-O-desmethyl tacrolimus  (endoplasmic reticulum)
   Evidence: PMID 16501005, 12190331, 7536652, 1382896 Closed in the default model.

275. 31DMTitr (MAR13011)
   31-DMT or M-II, 31-O-desmethyl tacrolimus [endoplasmic reticulum] -> 31-DMT or M-II, 31-O-desmethyl tacrolimus [cytosol] Closed in the default model.

276. efflux of 31-O-desmethyl tacrolimus into intestinal lumen by ABC transporter (MAR12358)
   ATP [cytosol] + H2O [cytosol] + 31-DMT or M-II, 31-O-desmethyl tacrolimus [cytosol] -> ADP [cytosol] + H+ [cytosol] + Pi [cytosol] + 31-DMT or M-II, 31-O-desmethyl tacrolimus [extracellular]
   Evidence: PMID 12190331 Closed in the default model.

277. exit of 31-O-desmethyl tacrolimus into portal blood (MAR12359)
   31-DMT or M-II, 31-O-desmethyl tacrolimus [cytosol] -> 31-DMT or M-II, 31-O-desmethyl tacrolimus [extracellular]
   Evidence: PMID 12676880, 8732283, 12676880 Closed in the default model.

278. formation of 3,5-dihydrodoil simvastatin (MAR12363), EC 1.14.13.-, 1.14.14.1
   H+ + NADPH + O2 + simvastatin lactone form -> NADP+ + 3',5'-dihydrodiol-simvastatin-lactone form  (endoplasmic reticulum)
   Genes: CYP2D6 or CYP3A5 or CYP2C8 or CYP3A4
   Evidence: PMID 9321523 Closed in the default model.

279. 35DSMVitr (MAR12890)
   3',5'-dihydrodiol-simvastatin-lactone form [endoplasmic reticulum] -> 3',5'-dihydrodiol-simvastatin-lactone form [cytosol] Closed in the default model.

280. efflux of 3,5-dihydrodiol-simvastatin-lactone form into bile (MAR12364)
   ATP [cytosol] + H2O [cytosol] + 3',5'-dihydrodiol-simvastatin-lactone form [cytosol] -> ADP [cytosol] + H+ [cytosol] + Pi [cytosol] + 3',5'-dihydrodiol-simvastatin-lactone form [extracellular] Closed in the default model.

281. conversion of 3-hydroxy-lovastatin lactone to acid form (MAR12369), EC 3.1.1.2
   H2O + 3''-hydroxy-lovastatin lactone form -> H+ + 3''-hydroxy-lovastatin acid form  (cytosol)
   Genes: PON3
   Evidence: PMID 1929403 Closed in the default model.

282. release of 3-hydroxy-lovastatin acid form into bile (MAR12370)
   ATP [cytosol] + H2O [cytosol] + 3''-hydroxy-lovastatin acid form [cytosol] -> ADP [cytosol] + H+ [cytosol] + Pi [cytosol] + 3''-hydroxy-lovastatin acid form [extracellular]
   Evidence: PMID 1929403 Closed in the default model.

283. conversion of 3-hydroxy simvastatin lactone to acid form (MAR12379), EC 3.1.1.2
   H2O + 3'-hydroxy-simvastatin-lactone form -> H+ + 3'-hydroxy-simvastatin-acid form  (cytosol)
   Genes: PON3
   Evidence: PMID 1976071, 9321523 Closed in the default model.

284. efflux of 3-hydroxy-simvastatin-acid form into bile (MAR12380)
   ATP [cytosol] + H2O [cytosol] + 3'-hydroxy-simvastatin-acid form [cytosol] -> ADP [cytosol] + H+ [cytosol] + Pi [cytosol] + 3'-hydroxy-simvastatin-acid form [extracellular] Closed in the default model.

285. acid catalyzed rearrangement of 6-beta-hydroxy-simvastatin to 3-hydroxy simvastatin (MAR12381), EC 1.14.13.-, 1.14.14.1
   6'-beta-hydroxy simvastatin lactone -> 3'-hydroxy-simvastatin-lactone form  (endoplasmic reticulum)
   Genes: CYP2D6 or CYP3A5 or CYP2C8 or CYP3A4
   Evidence: PMID 9321523, 9804052, 1976071, 1971563, 15998357, 9217719, 16388406 Closed in the default model.